One subsystem of KBase model GCF_000016765.1, a genome-scale metabolic model of Rhizorhabdus wittichii RW1: 6 reactions and 8 genes.
The model file names no subsystems; reactions are grouped by the subsystem or pathway that their identifiers have in BiGG, VMH, KEGG or MetaCyc, so a group may be only a fragment of its pathway.

reaction | equation | compartment | EC | gene rule | PMID
nitric-oxide:oxidized azurin oxidoreductase | H2O + NO + Oxidized azurin ⇌ 2 H+ + Nitrite + Reduced azurin | cytosol | 1.7.2.1 | SWIT_RS09055 | -
ammonium-hydroxide:NADP+ oxidoreductase | 3 NADH + 5 H+ + Nitrite → 2 H2O + 3 NAD + NH3 | cytosol | 1.6.6.-, 1.7.1.15, 1.7.1.4 | SWIT_RS08635 and SWIT_RS08630 and SWIT_RS08625 | -
Nitrite reductase (NAD(P)H) | 3 NADPH + 5 H+ + Nitrite → 2 H2O + 3 NADP + NH3 | cytosol | 1.7.1.4 | SWIT_RS08625 or SWIT_RS08630 | -
carbonate hydro-lyase (carbon-dioxide-forming) | H+ + H2CO3 ⇌ H2O + CO2 | cytosol | 4.2.1.1 | SWIT_RS11305 and SWIT_RS01200 | -
nitric oxide, NAD(P)H2:oxygen oxidoreductase | NADH + 2 O2 + 2 NO ⇌ NAD + H+ + 2 Nitrate | cytosol | 1.14.12.17 | SWIT_RS16025 and SWIT_RS25185 | -
nitric oxide, NADPH2:oxygen oxidoreductase | NADPH + 2 O2 + 2 NO ⇌ NADP + H+ + 2 Nitrate | cytosol | 1.14.12.17 | SWIT_RS16025 and SWIT_RS25185 | -

Genes: SWIT_RS08635, SWIT_RS08630, SWIT_RS08625, SWIT_RS09055, SWIT_RS11305, SWIT_RS01200, SWIT_RS16025, SWIT_RS25185

Subsystem: Nitrogen metabolism